tRNA Charging in an organism or community that the file does not name
Subsystem of 153 (SBRG/bigg_models), a genome-scale metabolic model of an organism or community that the file does not name. It holds 22 reactions and 23 genes.

1. Alanyl-tRNA synthetase, EC 6.1.1.7
   ATP + tRNA(Ala) + L-Alanine -> AMP + Diphosphate + L-Alanyl-tRNA(Ala)  (cytosol)
   Genes: ETEC_2888

2. Arginyl-tRNA synthetase, EC 6.1.1.19
   ATP + L-Arginine + tRNA(Arg) -> AMP + L-Arginyl-tRNA(Arg) + Diphosphate  (cytosol)
   Genes: ETEC_1909

3. Asparaginyl-tRNA synthetase, EC 6.1.1.22
   ATP + tRNA(Asn) + L-Asparagine -> AMP + L-Asparaginyl-tRNA(Asn) + Diphosphate  (cytosol)
   Genes: ETEC_0998

4. Aspartyl-tRNA synthetase, EC 6.1.1.12, 6.1.1.23
   ATP + tRNA(Asp) + L-Aspartate -> AMP + Diphosphate + L-Aspartyl-tRNA(Asp)  (cytosol)
   Genes: ETEC_1899

5. Cysteinyl-tRNA synthetase, EC 6.1.1.15, 6.1.1.16
   tRNA(Cys) + ATP + L-Cysteine -> AMP + Diphosphate + L-Cysteinyl-tRNA(Cys)  (cytosol)
   Genes: ETEC_0578

6. Glutaminyl-tRNA synthetase, EC 6.1.1.18
   ATP + L-Glutamine + tRNA(Gln) -> AMP + Diphosphate + L-Glutaminyl-tRNA(Gln)  (cytosol)
   Genes: ETEC_0697

7. Glycyl-tRNA synthetase, EC 6.1.1.14
   Glycine + tRNA(Gly) + ATP -> Diphosphate + Glycyl-tRNA(Gly) + AMP  (cytosol)
   Genes: ETEC_3803 and ETEC_3804

8. Histidyl-tRNA synthetase, EC 6.1.1.21
   L-Histidine + ATP + tRNA(His) -> L-Histidyl-tRNA(His) + AMP + Diphosphate  (cytosol)
   Genes: ETEC_2671

9. Isoleucyl-tRNA synthetase, EC 6.1.1.5
   L-Isoleucine + tRNA(Ile) + ATP -> AMP + L-Isoleucyl-tRNA(Ile) + Diphosphate  (cytosol)
   Genes: ETEC_0026

10. Leucyl-tRNA synthetase, EC 6.1.1.4
   tRNA(Leu) + L-Leucine + ATP -> AMP + Diphosphate + L-Leucyl-tRNA(Leu)  (cytosol)
   Genes: ETEC_0670

11. Lysyl-tRNA synthetase, EC 6.1.1.6
   L-Lysine + tRNA(Lys) + ATP -> Diphosphate + L-Lysine-tRNA (Lys) + AMP  (cytosol)
   Genes: ETEC_3083 or ETEC_3083

12. Methionyl-tRNA synthetase, EC 6.1.1.10
   ATP + tRNA(Met) + L-Methionine -> AMP + Diphosphate + L-Methionyl-tRNA (Met)  (cytosol)
   Genes: ETEC_2252

13. Methionyl-tRNA formyltransferase, EC 2.1.2.9
   10-Formyltetrahydrofolate + L-Methionyl-tRNA (Met) -> 5,6,7,8-Tetrahydrofolate + H+ + N-Formylmethionyl-tRNA  (cytosol)
   Genes: ETEC_3539

14. Phenylalanyl-tRNA synthetase, EC 6.1.1.20
   ATP + tRNA(Phe) + L-Phenylalanine -> AMP + L-Phenylalanyl-tRNA(Phe) + Diphosphate  (cytosol)
   Genes: ETEC_1746 and ETEC_1747

15. Prolyl-tRNA synthetase, EC 6.1.1.15
   tRNA(Pro) + ATP + L-Proline -> L-Prolyl-tRNA(Pro) + AMP + Diphosphate  (cytosol)
   Genes: ETEC_0190

16. Seryl-tRNA synthetase, EC 6.1.1.11
   L-Serine + tRNA(Ser) + ATP -> Diphosphate + L-Seryl-tRNA(Ser) + AMP  (cytosol)
   Genes: ETEC_0961

17. Seryl-tRNA synthetase (selenocystein), EC 6.1.1.11
   tRNA(SeCys) + L-Serine + ATP -> L-Seryl-tRNA(Sec) + Diphosphate + AMP  (cytosol)
   Genes: ETEC_0961

18. Selenocysteine synthase, EC 2.9.1.1
   Selenophosphate + L-Seryl-tRNA(Sec) -> H+ + Phosphate + L-Selenocysteinyl-tRNA(Sec)  (cytosol)
   Genes: ETEC_3835

19. Threonyl-tRNA synthetase, EC 6.1.1.3
   ATP + tRNA(Thr) + L-Threonine -> AMP + Diphosphate + L-Threonyl-tRNA(Thr)  (cytosol)
   Genes: ETEC_1751

20. Tryptophanyl-tRNA synthetase, EC 6.1.1.2
   L-Tryptophan + tRNA(Trp) + ATP -> Diphosphate + L-Tryptophanyl-tRNA(Trp) + AMP  (cytosol)
   Genes: ETEC_3634

21. Tyrosyl-tRNA synthetase, EC 6.1.1.1
   L-Tyrosine + ATP + tRNA(Tyr) -> AMP + Diphosphate + L-Tyrosyl-tRNA(Tyr)  (cytosol)
   Genes: ETEC_1672

22. Valyl-tRNA synthetase, EC 6.1.1.9
   L-Valine + ATP + tRNA(Val) -> AMP + L-Valyl-tRNA(Val) + Diphosphate  (cytosol)
   Genes: ETEC_4604

Genes: ETEC_2888, ETEC_1909, ETEC_0998, ETEC_1899, ETEC_0578, ETEC_3539, ETEC_0697, ETEC_3803, ETEC_3804, ETEC_2671, ETEC_0026, ETEC_0670, ETEC_3083, ETEC_2252, ETEC_1746, ETEC_1747, ETEC_0190, ETEC_3835, ETEC_0961, ETEC_1751, ETEC_3634, ETEC_1672, ETEC_4604